A KEGG organism pathway
Organism: Acididesulfobacillus acetoxydans (Prokaryotes > Bacteria > Clostridia > Acididesulfobacillus) (part 2 of 2)
Projected from a reference pathway through KEGG orthologs, so not all of it need apply to this organism.

Further reactions:
* Nitrate <=> Nitrite. Nitrate + Hydroquinone <=> Nitrite + Quinone + H2O (R09497, EC 1.7.5.1). Catalysed by nitrate reductase / nitrite oxidoreductase, alpha subunit: DEACI_1355; nitrate reductase / nitrite oxidoreductase, beta subunit: DEACI_1356; nitrate reductase gamma subunit: DEACI_1358, DEACI_1610.
* Thiosulfate <=> Tetrathionate. 2 Thiosulfate + Decylubiquinone <=> Tetrathionate + Decylubiquinol (R07177, EC 1.8.5.2). Catalysed by thiosulfate dehydrogenase (quinone) large subunit: DEACI_1297.
* Acetaldehyde <=> Acetate. Acetaldehyde + NAD+ + H2O <=> Acetate + NADH + H+ (R00710, EC 1.2.1.3). Catalysed by aldehyde dehydrogenase (NAD+): DEACI_0771.
* Acetylene <=> Ethylene. Acetylene + Reduced ferredoxin + 2 H+ + ATP + H2O <=> Ethylene + Oxidized ferredoxin + ADP + Orthophosphate (R05496, EC 1.18.6.1). Catalysed by nitrogenase iron protein NifH: DEACI_3016.
* Glycolaldehyde <=> Glycolate. Glycolaldehyde + NAD+ + H2O <=> Glycolate + NADH + H+ (R01333, EC 1.2.1.21). Catalysed by lactaldehyde dehydrogenase / glycolaldehyde dehydrogenase: DEACI_1983.
* Glycolate <=> Glyoxylate. Glycolate + Oxygen <=> Glyoxylate + Hydrogen peroxide (R00475, EC 1.1.3.15). Catalysed by glycolate dehydrogenase FAD-linked subunit: DEACI_0105, DEACI_0106; glycolate dehydrogenase iron-sulfur subunit: DEACI_0107, DEACI_2624.
* Glycolate <=> Glyoxylate. Glycolate + Acceptor <=> Glyoxylate + Reduced acceptor (R00476, EC 1.1.99.14). Catalysed by glycolate dehydrogenase FAD-linked subunit: DEACI_0105, DEACI_0106; glycolate dehydrogenase iron-sulfur subunit: DEACI_0107, DEACI_2624.
* Pyruvate <=> Phosphoenolpyruvate. ATP + Pyruvate <=> ADP + Phosphoenolpyruvate (R00200, EC 2.7.1.40). Catalysed by pyruvate kinase: DEACI_2592.
* Pyruvate <=> Acetyl-CoA. Pyruvate + CoA + NAD+ <=> Acetyl-CoA + CO2 + NADH + H+ (R00209, EC 1.2.1.104). Catalysed by dihydrolipoyl dehydrogenase: DEACI_3728.
* Succinate semialdehyde <=> Succinate. Succinate semialdehyde + NAD+ + H2O <=> Succinate + NADH + H+ (R00713, EC 1.2.1.16). Catalysed by succinate-semialdehyde dehydrogenase / glutarate-semialdehyde dehydrogenase: DEACI_3872, DEACI_3892.
* Succinate semialdehyde <=> Succinate. Succinate semialdehyde + NADP+ + H2O <=> Succinate + NADPH + H+ (R00714, EC 1.2.1.16, 1.2.1.79). Catalysed by succinate-semialdehyde dehydrogenase / glutarate-semialdehyde dehydrogenase: DEACI_3872, DEACI_3892.
* (S)-3-Hydroxybutanoyl-CoA <=> Acetoacetyl-CoA. (S)-3-Hydroxybutanoyl-CoA + NADP+ <=> Acetoacetyl-CoA + NADPH + H+ (R01976, EC 1.1.1.157). Catalysed by 3-hydroxybutyryl-CoA dehydrogenase: DEACI_1187, DEACI_1788, DEACI_1864, DEACI_1874.
* L-Glutamate <=> L-Glutamine. 2 L-Glutamate + NADP+ <=> L-Glutamine + 2-Oxoglutarate + NADPH + H+ (R00114, EC 1.4.1.13). Catalysed by glutamate synthase (NADPH) small chain: DEACI_2795.
* L-Glutamate <=> 2-Oxoglutarate. L-Glutamate + NAD+ + H2O <=> 2-Oxoglutarate + Ammonia + NADH + H+ (R00243, EC 1.4.1.2, 1.4.1.3). Catalysed by glutamate dehydrogenase: DEACI_4213; glutamate dehydrogenase (NAD(P)+): DEACI_2196.
* 2-Oxoglutarate <=> Succinyl-CoA. 2-Oxoglutarate + CoA + NAD+ <=> Succinyl-CoA + CO2 + NADH + H+ (R08549, EC 1.2.1.105). Catalysed by dihydrolipoyl dehydrogenase: DEACI_3728.
* L-Glutamate <=> 4-Aminobutanoate. L-Glutamate <=> 4-Aminobutanoate + CO2 (R00261, EC 4.1.1.15). Catalysed by glutamate decarboxylase: DEACI_2571.
* 4-Aminobutanoate <=> Succinate semialdehyde. 4-Aminobutanoate + 2-Oxoglutarate <=> Succinate semialdehyde + L-Glutamate (R01648, EC 2.6.1.19). Catalysed by 4-aminobutyrate aminotransferase / (S)-3-amino-2-methylpropionate transaminase / 5-aminovalerate transaminase: DEACI_1699, DEACI_3258, DEACI_4212.
* L-Glutamate <=> L-Glutamyl-tRNA(Glu). tRNA(Glu) + L-Glutamate + ATP <=> L-Glutamyl-tRNA(Glu) + Diphosphate + AMP (R05578, EC 6.1.1.17). Catalysed by glutamyl-tRNA synthetase: DEACI_2384, DEACI_2509.
* L-Glutamyl-tRNA(Glu) <=> (S)-4-Amino-5-oxopentanoate. L-Glutamyl-tRNA(Glu) + NADPH + H+ <=> (S)-4-Amino-5-oxopentanoate + tRNA(Glu) + NADP+ (R04109, EC 1.2.1.70). Catalysed by glutamyl-tRNA reductase: DEACI_2416.
* (S)-4-Amino-5-oxopentanoate <=> 5-Aminolevulinate. 5-Aminolevulinate <=> (S)-4-Amino-5-oxopentanoate (R02272, EC 5.4.3.8). Catalysed by glutamate-1-semialdehyde 2,1-aminomutase: DEACI_2423.
* 5-Aminolevulinate <=> Porphobilinogen. 2 5-Aminolevulinate <=> Porphobilinogen + 2 H2O (R00036, EC 4.2.1.24). Catalysed by porphobilinogen synthase: DEACI_2420.
* Porphobilinogen <=> Hydroxymethylbilane. 4 Porphobilinogen + H2O <=> Hydroxymethylbilane + 4 Ammonia (R00084, EC 2.5.1.61). Catalysed by hydroxymethylbilane synthase: DEACI_2417.
* Hydroxymethylbilane <=> Uroporphyrinogen III. Hydroxymethylbilane <=> Uroporphyrinogen III + H2O (R03165, EC 4.2.1.75). Catalysed by uroporphyrinogen III methyltransferase / synthase: DEACI_2418.
* Uroporphyrinogen III <=> Precorrin 2. 2 S-Adenosyl-L-methionine + Uroporphyrinogen III <=> 2 S-Adenosyl-L-homocysteine + Precorrin 2 (R03194, EC 2.1.1.107). Catalysed by uroporphyrinogen III methyltransferase / synthase: DEACI_2418.
* 3-Phospho-D-glycerate <=> 3-Phosphonooxypyruvate. 3-Phospho-D-glycerate + NAD+ <=> 3-Phosphonooxypyruvate + NADH + H+ (R01513, EC 1.1.1.95). Catalysed by D-3-phosphoglycerate dehydrogenase / 2-oxoglutarate reductase: DEACI_0272.
* Glycerone phosphate <=> Methylglyoxal. Glycerone phosphate <=> Methylglyoxal + Orthophosphate (R01016, EC 4.2.3.3). Catalysed by methylglyoxal synthase: DEACI_2852.
* D-Fructose 6-phosphate <=> D-Fructose 1,6-bisphosphate. Diphosphate + D-Fructose 6-phosphate <=> Orthophosphate + D-Fructose 1,6-bisphosphate (R00764, EC 2.7.1.90). Catalysed by ATP-dependent phosphofructokinase / diphosphate-dependent phosphofructokinase: DEACI_1407, DEACI_3086, DEACI_3873, DEACI_3899.
* D-Ribose 5-phosphate <=> 5-Phospho-alpha-D-ribose 1-diphosphate. ATP + D-Ribose 5-phosphate <=> AMP + 5-Phospho-alpha-D-ribose 1-diphosphate (R01049, EC 2.7.6.1). Catalysed by ribose-phosphate pyrophosphokinase: DEACI_0526.
* L-Lysine <=> (2R,3R)-3-Methylornithine (R10010, EC 5.4.99.58). Catalysed by methylornithine synthase: DEACI_4244.
* (2R,3R)-3-Methylornithine + L-Lysine <=> (2R,3R)-3-Methylornithinyl-N6-lysine. L-Lysine + (2R,3R)-3-Methylornithine + ATP <=> (2R,3R)-3-Methylornithinyl-N6-lysine + Products of ATP breakdown (R10011, EC 6.3.2.59). Catalysed by 3-methylornithine--L-lysine ligase: DEACI_4243.
* (2R,3R)-3-Methylornithinyl-N6-lysine <=> (2R,3R)-3-Methylglutamyl-5-semialdehyde-N6-lysine. (2R,3R)-3-Methylornithinyl-N6-lysine + NAD+ + H2O <=> (2R,3R)-3-Methylglutamyl-5-semialdehyde-N6-lysine + Ammonia + NADH + H+ (R10012, EC 1.4.1.-). Catalysed by 3-methylornithyl-N6-L-lysine dehydrogenase: DEACI_4246.
* Glutaryl-CoA <=> Glutaconyl-1-CoA. Glutaryl-CoA + Acceptor <=> Glutaconyl-1-CoA + Reduced acceptor (R05579, EC 1.3.99.32). Catalysed by glutaryl-CoA dehydrogenase (non-decarboxylating): DEACI_1885.
* Glutaconyl-1-CoA <=> Crotonoyl-CoA. Glutaconyl-1-CoA <=> Crotonoyl-CoA + CO2 (R03028, EC 1.3.8.6, 7.2.4.5). Catalysed by glutaconyl-CoA/methylmalonyl-CoA decarboxylase subunit gamma: DEACI_2482.
* D-Lysine <=> 6-Amino-2-oxohexanoate. D-Lysine + 2-Oxo acid <=> 6-Amino-2-oxohexanoate + D-Amino acid (R02851, EC 2.6.1.21). Catalysed by D-alanine transaminase: DEACI_1706.
* L-Serine <=> O-Acetyl-L-serine. L-Serine + Acetyl-CoA <=> O-Acetyl-L-serine + CoA (R00586, EC 2.3.1.30). Catalysed by serine O-acetyltransferase: DEACI_0720.
* Hydrogen sulfide + O-Acetyl-L-serine <=> Acetate + L-Cysteine. O-Acetyl-L-serine + Hydrogen sulfide <=> L-Cysteine + Acetate (R00897, EC 2.5.1.47). Catalysed by cysteine synthase: DEACI_2343.
* L-Serine <=> 5,10-Methylenetetrahydromethanopterin. L-Serine + 5,6,7,8-Tetrahydromethanopterin <=> 5,10-Methylenetetrahydromethanopterin + Glycine + H2O (R09099, EC 2.1.2.1). Catalysed by glycine hydroxymethyltransferase: DEACI_0366.
* 2-Phospho-D-glycerate <=> 3-Phospho-D-glycerate (R01518, EC 5.4.2.12). Catalysed by 2,3-bisphosphoglycerate-independent phosphoglycerate mutase: DEACI_0306.
* alpha-D-Glucose 6-phosphate <=> beta-D-Fructose 6-phosphate (R02740, EC 5.3.1.9). Catalysed by glucose-6-phosphate isomerase: DEACI_1406, DEACI_1910; glucose/mannose-6-phosphate isomerase: DEACI_1558.
* 4-Hydroxybenzoate <=> Phenol. 4-Hydroxybenzoate <=> Phenol + CO2 (R01238, EC 4.1.1.61). Catalysed by flavin prenyltransferase: DEACI_2445; 4-hydroxybenzoate decarboxylase subunit C: DEACI_2493.
* Formate <=> CO2. Formate + NAD+ <=> H+ + CO2 + NADH (R00519, EC 1.17.1.9). Catalysed by formate dehydrogenase major subunit: DEACI_2866; formate dehydrogenase iron-sulfur subunit: DEACI_2865; formate dehydrogenase subunit gamma: DEACI_2864.
* Formylmethanofuran <=> Formate. Formylmethanofuran + H2O <=> Formate + Methanofuran (R08060, EC 1.2.7.12). Catalysed by formylmethanofuran dehydrogenase subunit E: DEACI_1919.
* Nicotinate <=> 6-Hydroxynicotinate. Nicotinate + NADP+ + H2O <=> 6-Hydroxynicotinate + NADPH + H+ (R01720, EC 1.17.1.5). Catalysed by nicotinate dehydrogenase FAD-subunit: DEACI_1213; nicotinate dehydrogenase small FeS subunit: DEACI_1596; nicotinate dehydrogenase large molybdopterin subunit: DEACI_1473, DEACI_3802; nicotinate dehydrogenase medium molybdopterin subunit: DEACI_1474, DEACI_3801.
* 6-Hydroxynicotinate <=> 6-Oxo-1,4,5,6-tetrahydronicotinate. 6-Hydroxynicotinate + Reduced ferredoxin <=> 6-Oxo-1,4,5,6-tetrahydronicotinate + Oxidized ferredoxin (R03164, EC 1.3.7.1). Catalysed by 6-hydroxynicotinate reductase: DEACI_1475.
* 6-Oxo-1,4,5,6-tetrahydronicotinate <=> 2-Formylglutarate. 6-Oxo-1,4,5,6-tetrahydronicotinate + 2 H2O <=> 2-Formylglutarate + Ammonia (R07984, EC 3.5.2.18). Catalysed by enamidase: DEACI_1470.
* D-Gluconic acid <=> 6-Phospho-D-gluconate. ATP + D-Gluconic acid <=> ADP + 6-Phospho-D-gluconate (R01737, EC 2.7.1.12). Catalysed by gluconokinase: DEACI_3356.
* L-Aspartate 4-semialdehyde <=> (2S,4S)-4-Hydroxy-2,3,4,5-tetrahydrodipicolinate. L-Aspartate 4-semialdehyde + Pyruvate <=> (2S,4S)-4-Hydroxy-2,3,4,5-tetrahydrodipicolinate + H2O (R10147, EC 4.3.3.7). Catalysed by 4-hydroxy-tetrahydrodipicolinate synthase: DEACI_3199.
* 3-Hydroxypimeloyl-CoA <=> 3-Oxopimeloyl-CoA. 3-Hydroxypimeloyl-CoA + NAD+ <=> 3-Oxopimeloyl-CoA + NADH + H+ (R05305, EC 1.1.1.35). Catalysed by 3-hydroxyacyl-CoA dehydrogenase: DEACI_2298.
* 3-Oxopimeloyl-CoA <=> Glutaryl-CoA. 3-Oxopimeloyl-CoA + CoA <=> Glutaryl-CoA + Acetyl-CoA (R05586, EC 2.3.1.16). Catalysed by acetyl-CoA acyltransferase: DEACI_1776, DEACI_1943, DEACI_2299.
* Xanthine <=> Urate. Xanthine + NAD+ + H2O <=> Urate + NADH + H+ (R02103, EC 1.17.1.4). Catalysed by xanthine dehydrogenase molybdenum-binding subunit: DEACI_2685, DEACI_3822; xanthine dehydrogenase FAD-binding subunit: DEACI_1471, DEACI_3821; xanthine dehydrogenase iron-sulfur-binding subunit: DEACI_3820.
* Ammonia <=> L-Glutamine. ATP + L-Glutamate + Ammonia <=> ADP + Orthophosphate + L-Glutamine (R00253, EC 6.3.1.2). Catalysed by glutamine synthetase: DEACI_1897, DEACI_1898.
* Dimethyl sulfide <=> Dimethyl sulfoxide. Dimethyl sulfide + Menaquinone + H2O <=> Dimethyl sulfoxide + Menaquinol (R09501, EC 1.8.5.3). Catalysed by dimethyl sulfoxide reductase iron-sulfur subunit: DEACI_3270; dimethyl sulfoxide reductase membrane subunit: DEACI_3269; anaerobic dimethyl sulfoxide reductase subunit A: DEACI_3271.
* Acrylic acid <=> Propenoyl-CoA. Acetyl-CoA + Acrylic acid <=> Acetate + Propenoyl-CoA (R05509, EC 2.8.3.12). Catalysed by glutaconate CoA-transferase, subunit A: DEACI_1759; glutaconate CoA-transferase, subunit B: DEACI_1760.
* 3'-Phosphoadenylyl sulfate <=> Adenylyl sulfate. 3'-Phosphoadenylyl sulfate + H2O <=> Adenylyl sulfate + Orthophosphate (R00508, EC 3.1.3.7). Catalysed by bifunctional oligoribonuclease and PAP phosphatase NrnA: DEACI_3215.
* Hydrogen sulfide <=> Sulfite. Sulfite + 3 NADH + 3 H+ <=> Hydrogen sulfide + 3 NAD+ + 3 H2O (R10146). Catalysed by anaerobic sulfite reductase subunit C: DEACI_4027; anaerobic sulfite reductase subunit A: DEACI_4025; anaerobic sulfite reductase subunit B: DEACI_4026.
* Hydrogen sulfide <=> Polysulfide. n Hydrogen sulfide + n Quinone <=> Polysulfide + n Hydroquinone (R10152, EC 1.8.5.4). Catalysed by sulfide:quinone oxidoreductase: DEACI_1099, DEACI_3481.
* Nitrogen <=> Ammonia. 16 ATP + Nitrogen + 8 Reduced ferredoxin + 8 H+ + 16 H2O <=> 16 Orthophosphate + 16 ADP + 8 Oxidized ferredoxin + 2 Ammonia + Hydrogen (R05185, EC 1.18.6.1). Catalysed by nitrogenase iron protein NifH: DEACI_3016.
* Thiosulfate <=> Hydrogen sulfide. Thiosulfate + Menaquinol <=> Sulfite + Hydrogen sulfide + Menaquinone (R10149, EC 1.8.5.5). Catalysed by thiosulfate reductase / polysulfide reductase chain A: DEACI_1081, DEACI_3149.
* Thiosulfate <=> Tetrathionate. Tetrathionate + 2 e- <=> 2 Thiosulfate (R10150). Catalysed by tetrathionate reductase subunit B: DEACI_2134.
* Carbamoyl phosphate <=> Ammonia + CO2. ATP + Ammonia + HCO3- <=> ADP + Carbamoyl phosphate + H2O (R00150, EC 2.7.2.2). Catalysed by carbamate kinase: DEACI_1602, DEACI_3809.
* D-Glucose 1-phosphate <=> UDP-glucose. UTP + D-Glucose 1-phosphate <=> Diphosphate + UDP-glucose (R00289, EC 2.7.7.9). Catalysed by UTP--glucose-1-phosphate uridylyltransferase: DEACI_0267.
* UDP-glucose <=> UDP-glucuronate. UDP-glucose + H2O + 2 NAD+ <=> UDP-glucuronate + 2 NADH + 2 H+ (R00286, EC 1.1.1.22). Catalysed by UDPglucose 6-dehydrogenase: DEACI_3967.
* Trithionate <=> HSO3-. Trithionate + HO- + NAD+ + 2 H2O <=> 3 HSO3- + NADH + H+ (R00295, EC 1.8.1.22). Catalysed by dissimilatory sulfite reductase alpha subunit: DEACI_0668; dissimilatory sulfite reductase beta subunit: DEACI_0669.
* Ethanol <=> Acetaldehyde. Ethanol + NAD+ <=> Acetaldehyde + NADH + H+ (R00754, EC 1.1.1.1). Catalysed by alcohol dehydrogenase: DEACI_1772; alcohol dehydrogenase: DEACI_0773.
* D-Fructose 1-phosphate <=> Glycerone phosphate. D-Fructose 1-phosphate <=> Glycerone phosphate + D-Glyceraldehyde (R02568, EC 4.1.2.13). Catalysed by fructose-bisphosphate aldolase, class I: DEACI_2128; fructose-bisphosphate aldolase, class II: DEACI_0378, DEACI_1410, DEACI_3889.
* alpha-D-Glucose <=> beta-D-Glucose (R01602, EC 5.1.3.3). Catalysed by aldose 1-epimerase: DEACI_1456.
* beta-D-Glucose <=> beta-D-Glucose 6-phosphate. ATP + beta-D-Glucose <=> ADP + beta-D-Glucose 6-phosphate (R01600, EC 2.7.1.2). Catalysed by glucokinase: DEACI_0663.
* alpha-D-Glucose <=> alpha-D-Glucose 6-phosphate. ATP + alpha-D-Glucose <=> ADP + alpha-D-Glucose 6-phosphate (R01786, EC 2.7.1.2). Catalysed by glucokinase: DEACI_0663.
* D-Glucose 1-phosphate <=> alpha-D-Glucose 6-phosphate (R00959, EC 5.4.2.2). Catalysed by phosphoglucomutase: DEACI_2489; phosphomannomutase / phosphoglucomutase: DEACI_0887.
* Butanal <=> Butanoyl-CoA. Butanal + CoA + NAD+ <=> Butanoyl-CoA + NADH + H+ (R01172, EC 1.2.1.10). Catalysed by acetaldehyde dehydrogenase: DEACI_1574.
* Butanoyl-CoA <=> Crotonoyl-CoA. Butanoyl-CoA + FAD <=> FADH2 + Crotonoyl-CoA (R01175, EC 1.3.8.1). Catalysed by butyryl-CoA dehydrogenase: DEACI_1189.
* 5-Deoxy-D-glucuronate <=> 2-Deoxy-5-keto-D-gluconic acid (R08503, EC 5.3.1.30). Catalysed by 5-deoxy-glucuronate isomerase: DEACI_4067, DEACI_4072.
* L-Homoserine <=> O-Phospho-L-homoserine. ATP + L-Homoserine <=> ADP + O-Phospho-L-homoserine (R01771, EC 2.7.1.39). Catalysed by homoserine kinase: DEACI_2327.
* O-Phospho-L-homoserine <=> L-Threonine. O-Phospho-L-homoserine + H2O <=> L-Threonine + Orthophosphate (R01466, EC 4.2.3.1). Catalysed by threonine synthase: DEACI_1727, DEACI_3815.
* L-Threonine <=> Glycine. L-Threonine <=> Glycine + Acetaldehyde (R00751, EC 4.1.2.48). Catalysed by threonine aldolase: DEACI_3103.
* L-Homoserine <=> L-Aspartate 4-semialdehyde. L-Homoserine + NAD+ <=> L-Aspartate 4-semialdehyde + NADH + H+ (R01773, EC 1.1.1.3). Catalysed by homoserine dehydrogenase: DEACI_2328, DEACI_4103.
* L-Homoserine <=> L-Aspartate 4-semialdehyde. L-Homoserine + NADP+ <=> L-Aspartate 4-semialdehyde + NADPH + H+ (R01775, EC 1.1.1.3). Catalysed by homoserine dehydrogenase: DEACI_2328, DEACI_4103.
* L-Homoserine <=> O-Succinyl-L-homoserine. Succinyl-CoA + L-Homoserine <=> CoA + O-Succinyl-L-homoserine (R01777, EC 2.3.1.46). Catalysed by homoserine O-succinyltransferase/O-acetyltransferase: DEACI_2846.
* L-Rhamnose <=> L-Rhamnulose (R02437, EC 5.3.1.14). Catalysed by L-rhamnose isomerase / sugar isomerase: DEACI_1977.
* L-Rhamnulose <=> L-Rhamnulose 1-phosphate. ATP + L-Rhamnulose <=> ADP + L-Rhamnulose 1-phosphate (R03014, EC 2.7.1.5). Catalysed by rhamnulokinase: DEACI_1982.
* (S)-Lactaldehyde <=> (S)-Lactate. (S)-Lactaldehyde + NAD+ + H2O <=> (S)-Lactate + NADH + H+ (R01446, EC 1.2.1.22). Catalysed by lactaldehyde dehydrogenase / glycolaldehyde dehydrogenase: DEACI_1983.
* (S)-Lactate <=> Pyruvate. (S)-Lactate + NAD+ <=> Pyruvate + NADH + H+ (R00703, EC 1.1.1.27). Catalysed by L-lactate dehydrogenase: DEACI_2985.
* D-Mannonate <=> D-Fructuronate. D-Mannonate + NAD+ <=> D-Fructuronate + NADH + H+ (R02454, EC 1.1.1.57). Catalysed by fructuronate reductase: DEACI_3292, DEACI_4061.
* N-Succinyl-LL-2,6-diaminoheptanedioate <=> LL-2,6-Diaminoheptanedioate. N-Succinyl-LL-2,6-diaminoheptanedioate + H2O <=> Succinate + LL-2,6-Diaminoheptanedioate (R02734, EC 3.5.1.18). Catalysed by succinyl-diaminopimelate desuccinylase: DEACI_2857, DEACI_3320.
* LL-2,6-Diaminoheptanedioate <=> meso-2,6-Diaminoheptanedioate (R02735, EC 5.1.1.7). Catalysed by diaminopimelate epimerase: DEACI_3659.
* meso-2,6-Diaminoheptanedioate <=> L-Lysine. meso-2,6-Diaminoheptanedioate <=> L-Lysine + CO2 (R00451, EC 4.1.1.20). Catalysed by diaminopimelate decarboxylase: DEACI_0393.
* Vanillate <=> 3,4-Dihydroxybenzoate. Vanillate + Cob(I)alamin <=> 3,4-Dihydroxybenzoate + Methylcobalamin (R07668, EC 2.1.1.382). Catalysed by methoxylated aromatic compound---corrinoid protein Co-methyltransferase: DEACI_1430.
* L-Fuculose 1-phosphate <=> (S)-Lactaldehyde + Glycerone phosphate. L-Fuculose 1-phosphate <=> Glycerone phosphate + (S)-Lactaldehyde (R02262, EC 4.1.2.17). Catalysed by L-fuculose-phosphate aldolase: DEACI_1549, DEACI_1963, DEACI_3398.
* D-Fructose <=> D-Fructose 1-phosphate. Protein N(pi)-phospho-L-histidine + D-Fructose <=> Protein histidine + D-Fructose 1-phosphate (R03232, EC 2.7.1.202). Catalysed by fructose PTS system EIIA component: DEACI_0753.
* 2-Carboxy-2,5-dihydro-5-oxofuran-2-acetate <=> 2-Oxo-2,3-dihydrofuran-5-acetate. 2-Carboxy-2,5-dihydro-5-oxofuran-2-acetate <=> 2-Oxo-2,3-dihydrofuran-5-acetate + CO2 (R03470, EC 4.1.1.44). Catalysed by 4-carboxymuconolactone decarboxylase: DEACI_1064, DEACI_3052.
* Butanal <=> 1-Butanol. Butanal + NADH + H+ <=> 1-Butanol + NAD+ (R03544, EC 1.1.1.-). Catalysed by butanol dehydrogenase: DEACI_0748.
* Butanal <=> 1-Butanol. Butanal + NADPH + H+ <=> 1-Butanol + NADP+ (R03545, EC 1.1.1.-). Catalysed by butanol dehydrogenase: DEACI_0748.
* D-Allose 6-phosphate <=> D-Allulose 6-phosphate (R09030, EC 5.3.1.6). Catalysed by ribose 5-phosphate isomerase B: DEACI_0368.
* 7-Methyl-3-oxo-6-octenoyl-CoA <=> 5-Methylhex-4-enoyl-CoA + Acetyl-CoA. 7-Methyl-3-oxo-6-octenoyl-CoA + CoA <=> 5-Methylhex-4-enoyl-CoA + Acetyl-CoA (R08091, EC 2.3.1.16). Catalysed by acetyl-CoA acyltransferase: DEACI_1776, DEACI_1943, DEACI_2299.
* 5-Methyl-3-oxo-4-hexenoyl-CoA <=> 3-Methylcrotonyl-CoA. 5-Methyl-3-oxo-4-hexenoyl-CoA + CoA <=> 3-Methylcrotonyl-CoA + Acetyl-CoA (R08095, EC 2.3.1.16). Catalysed by acetyl-CoA acyltransferase: DEACI_1776, DEACI_1943, DEACI_2299.
* O-Phospho-L-serine <=> 3-Phosphonooxypyruvate. O-Phospho-L-serine + 2-Oxoglutarate <=> 3-Phosphonooxypyruvate + L-Glutamate (R04173, EC 2.6.1.52). Catalysed by phosphoserine aminotransferase: DEACI_0273.
* 2,3,4,5-Tetrahydrodipicolinate <=> (2S,4S)-4-Hydroxy-2,3,4,5-tetrahydrodipicolinate. 2,3,4,5-Tetrahydrodipicolinate + NAD+ + H2O <=> (2S,4S)-4-Hydroxy-2,3,4,5-tetrahydrodipicolinate + NADH + H+ (R04198, EC 1.17.1.8). Catalysed by 4-hydroxy-tetrahydrodipicolinate reductase: DEACI_0109, DEACI_3204.
* 2,3,4,5-Tetrahydrodipicolinate <=> (2S,4S)-4-Hydroxy-2,3,4,5-tetrahydrodipicolinate. 2,3,4,5-Tetrahydrodipicolinate + NADP+ + H2O <=> (2S,4S)-4-Hydroxy-2,3,4,5-tetrahydrodipicolinate + NADPH + H+ (R04199, EC 1.17.1.8). Catalysed by 4-hydroxy-tetrahydrodipicolinate reductase: DEACI_0109, DEACI_3204.
* Protoanemonin <=> cis-Acetylacrylate. Protoanemonin + H2O <=> cis-Acetylacrylate (R05510, EC 3.1.1.45). Catalysed by carboxymethylenebutenolidase: DEACI_1151.
* N-Succinyl-LL-2,6-diaminoheptanedioate <=> N-Succinyl-2-L-amino-6-oxoheptanedioate. N-Succinyl-LL-2,6-diaminoheptanedioate + 2-Oxoglutarate <=> N-Succinyl-2-L-amino-6-oxoheptanedioate + L-Glutamate (R04475, EC 2.6.1.17). Catalysed by acetylornithine/N-succinyldiaminopimelate aminotransferase: DEACI_0930.
* cis-4-Carboxymethylenebut-2-en-4-olide <=> 2-Maleylacetate. cis-4-Carboxymethylenebut-2-en-4-olide + H2O <=> 2-Maleylacetate (R03893, EC 3.1.1.45). Catalysed by carboxymethylenebutenolidase: DEACI_1151.
* Chloroacetaldehyde <=> Chloroacetic acid. Chloroacetaldehyde + NAD+ + H2O <=> Chloroacetic acid + NADH + H+ (R05286, EC 1.2.1.3). Catalysed by aldehyde dehydrogenase (NAD+): DEACI_0771.
* trans-3-Chloro-2-propene-1-ol <=> trans-3-Chloroallyl aldehyde. trans-3-Chloro-2-propene-1-ol + NAD+ <=> trans-3-Chloroallyl aldehyde + NADH + H+ (R05233, EC 1.1.1.1). Catalysed by alcohol dehydrogenase: DEACI_1772; alcohol dehydrogenase: DEACI_0773.
* trans-3-Chloroallyl aldehyde <=> trans-3-Chloroacrylic acid. trans-3-Chloroallyl aldehyde + H2O <=> trans-3-Chloroacrylic acid + 2 H+ (R05237, EC 1.2.1.3). Catalysed by aldehyde dehydrogenase (NAD+): DEACI_0771.
* cis-3-Chloro-2-propene-1-ol <=> cis-3-Chloroallyl aldehyde. cis-3-Chloro-2-propene-1-ol + NAD+ <=> cis-3-Chloroallyl aldehyde + NADH + H+ (R05234, EC 1.1.1.1). Catalysed by alcohol dehydrogenase: DEACI_1772; alcohol dehydrogenase: DEACI_0773.
* cis-3-Chloroallyl aldehyde <=> cis-3-Chloroacrylic acid. cis-3-Chloroallyl aldehyde + H2O <=> cis-3-Chloroacrylic acid + 2 H+ (R05238, EC 1.2.1.3). Catalysed by aldehyde dehydrogenase (NAD+): DEACI_0771.
* Benzoylacetyl-CoA <=> Benzoyl-CoA. Benzoylacetyl-CoA + CoA <=> Benzoyl-CoA + Acetyl-CoA (R05506, EC 2.3.1.16). Catalysed by acetyl-CoA acyltransferase: DEACI_1776, DEACI_1943, DEACI_2299.
* Phenylpropanoate <=> trans-Cinnamate. Phenylpropanoate + NAD+ <=> trans-Cinnamate + NADH + H+ (R02252, EC 1.3.1.31). Catalysed by 2-enoate reductase: DEACI_0915.
* Lactoyl-CoA <=> (S)-Lactate. Lactoyl-CoA + Acetate <=> (S)-Lactate + Acetyl-CoA (R05508, EC 2.8.3.1). Catalysed by propionate CoA-transferase: DEACI_3475.
* cis-2-Chloro-4-carboxymethylenebut-2-en-1,4-olide <=> 2-Chloromaleylacetate. cis-2-Chloro-4-carboxymethylenebut-2-en-1,4-olide + H2O <=> 2-Chloromaleylacetate (R05511, EC 3.1.1.45). Catalysed by carboxymethylenebutenolidase: DEACI_1151.
* trans-4-Carboxymethylenebut-2-en-4-olide <=> 2-Maleylacetate. trans-4-Carboxymethylenebut-2-en-4-olide + H2O <=> 2-Maleylacetate (R06838, EC 3.1.1.45). Catalysed by carboxymethylenebutenolidase: DEACI_1151.
* D-Mannonate <=> 2-Dehydro-3-deoxy-D-gluconate. D-Mannonate <=> 2-Dehydro-3-deoxy-D-gluconate + H2O (R05606, EC 4.2.1.8). Catalysed by mannonate dehydratase: DEACI_3295, DEACI_4064.
* 2,5-Dichloro-carboxymethylenebut-2-en-4-olide <=> 2,5-Dichloro-4-oxohex-2-enedioate. 2,5-Dichloro-carboxymethylenebut-2-en-4-olide + H2O <=> 2,5-Dichloro-4-oxohex-2-enedioate (R06835, EC 3.1.1.45). Catalysed by carboxymethylenebutenolidase: DEACI_1151.
* 1-Hydroxymethylnaphthalene <=> 1-Naphthaldehyde. 1-Hydroxymethylnaphthalene + NAD+ <=> 1-Naphthaldehyde + NADH + H+ (R06917, EC 1.1.1.1). Catalysed by alcohol dehydrogenase: DEACI_1772; alcohol dehydrogenase: DEACI_0773.
* (2-Naphthyl)methanol <=> 2-Naphthaldehyde. (2-Naphthyl)methanol + NAD+ <=> 2-Naphthaldehyde + NADH + H+ (R06927, EC 1.1.1.1). Catalysed by alcohol dehydrogenase: DEACI_1772; alcohol dehydrogenase: DEACI_0773.
* 2,4-Diamino-6-nitrotoluene <=> 2,4-Diamino-6-hydroxylaminotoluene (R08034, EC 1.12.99.6, 1.2.7.4). Catalysed by anaerobic carbon-monoxide dehydrogenase iron sulfur subunit: DEACI_1163, DEACI_1342; anaerobic carbon-monoxide dehydrogenase catalytic subunit: DEACI_0147, DEACI_1162, DEACI_2511; hydrogenase small subunit: DEACI_0834.
* 2,4-Diamino-6-hydroxylaminotoluene <=> 2,4,6-Triaminotoluene (R08035, EC 1.8.1.22). Catalysed by dissimilatory sulfite reductase alpha subunit: DEACI_0668; dissimilatory sulfite reductase beta subunit: DEACI_0669.
* 5-Fluoromuconolactone <=> 2-Maleylacetate. 5-Fluoromuconolactone + H2O <=> 2-Maleylacetate + Hydrofluoric acid (R08120, EC 3.1.1.45). Catalysed by carboxymethylenebutenolidase: DEACI_1151.
* 4-Fluoromuconolactone <=> 2-Maleylacetate. 4-Fluoromuconolactone + H2O <=> 2-Maleylacetate + Hydrofluoric acid (R08121, EC 3.1.1.45). Catalysed by carboxymethylenebutenolidase: DEACI_1151.
* 2,3,5-Trichlorodienelactone <=> 2,3,5-Trichloromaleylacetate. 2,3,5-Trichlorodienelactone + H2O <=> 2,3,5-Trichloromaleylacetate (R09136, EC 3.1.1.45). Catalysed by carboxymethylenebutenolidase: DEACI_1151.
* 3-Chloro-2-methyldienelactone <=> 3-Chloro-2-methylmaleylacetate. 3-Chloro-2-methyldienelactone + H2O <=> 3-Chloro-2-methylmaleylacetate (R09220, EC 3.1.1.45). Catalysed by carboxymethylenebutenolidase: DEACI_1151.
* 2-Chloro-5-methyl-cis-dienelactone <=> 2-Chloro-5-methylmaleylacetate. 2-Chloro-5-methyl-cis-dienelactone + H2O <=> 2-Chloro-5-methylmaleylacetate (R09222, EC 3.1.1.45). Catalysed by carboxymethylenebutenolidase: DEACI_1151.
* 2,5-Furandicarboxylate <=> 2-Furoate. 2,5-Furandicarboxylate <=> 2-Furoate + CO2 (R10213). Catalysed by 2,5-furandicarboxylate decarboxylase 1: DEACI_1682.
* 3,24-Dioxocholest-4-en-26-oyl-CoA <=> 3-Oxochol-4-en-24-oyl-CoA. 3,24-Dioxocholest-4-en-26-oyl-CoA + CoA <=> 3-Oxochol-4-en-24-oyl-CoA + Propanoyl-CoA (R13467, EC 2.3.1.16). Catalysed by acetyl-CoA acyltransferase: DEACI_1776, DEACI_1943, DEACI_2299.
* 3,22-Dioxochol-4-en-24-oyl-CoA <=> 3-Oxopregnene-20-carboxyl-CoA. 3,22-Dioxochol-4-en-24-oyl-CoA + CoA <=> 3-Oxopregnene-20-carboxyl-CoA + Acetyl-CoA (R13471, EC 2.3.1.16). Catalysed by acetyl-CoA acyltransferase: DEACI_1776, DEACI_1943, DEACI_2299.
* 3-[(3aS,4S,5R,7aS)-5-Hydroxy-7a-methyl-1-oxooctahydro-1H-inden-4-yl]-3-oxopropanoyl-CoA <=> (3aS,4S,5R,7aS)-5-Hydroxy-7a-methyl-1-oxooctahydro-1H-indene-4-carboxyl-CoA + Acetyl-CoA. 3-[(3aS,4S,5R,7aS)-5-Hydroxy-7a-methyl-1-oxooctahydro-1H-inden-4-yl]-3-oxopropanoyl-CoA + CoA <=> (3aS,4S,5R,7aS)-5-Hydroxy-7a-methyl-1-oxooctahydro-1H-indene-4-carboxyl-CoA + Acetyl-CoA (R13479, EC 2.3.1.16). Catalysed by acetyl-CoA acyltransferase: DEACI_1776, DEACI_1943, DEACI_2299.
* 9-Carboxy-6-methyl-3,7-dioxononanoyl-CoA <=> 7-Carboxy-4-methyl-5-oxoheptanoyl-CoA. 9-Carboxy-6-methyl-3,7-dioxononanoyl-CoA + CoA <=> 7-Carboxy-4-methyl-5-oxoheptanoyl-CoA + Acetyl-CoA (R13483, EC 2.3.1.16). Catalysed by acetyl-CoA acyltransferase: DEACI_1776, DEACI_1943, DEACI_2299.

Other genes on the map:
* DEACI_1947: alpha-methylacyl-CoA racemase [K01796; EC 5.1.99.4]

The pathway described above: Microbial metabolism in diverse environments - Acididesulfobacillus acetoxydans
KEGG pathway aacx01120

Modules complete in this genome:
* Reductive acetyl-CoA pathway (Wood-Ljungdahl pathway) (M00377)
* Pentose phosphate pathway, non-oxidative phase, fructose-6P => ribose-5P (M00007)
* Phosphate acetyltransferase-acetate kinase pathway, acetyl-CoA => acetate (M00579)
* Dissimilatory sulfate reduction, sulfate => H2S (M00596)
